Lactobacillus reuteri strain 107k (Tjmoutinho/Lactobacillus): Glycine, serine and threonine metabolism
Organism: Limosilactobacillus reuteri
14 reactions and 16 genes.
The model file names no subsystems; reactions are grouped by the subsystem or pathway that their identifiers have in BiGG, VMH, KEGG or MetaCyc, so a group may be only a fragment of its pathway.

- ATP + L-Aspartate <-> ADP + 4-Phospho-L-aspartate in the cytosol. ATP:L-aspartate 4-phosphotransferase (EC 2.7.2.4), encoded by 1598_._330_._peg_._1530.
- NADPH + H+ + 4-Phospho-L-aspartate -> NADP + Phosphate + L-Aspartate4-semialdehyde in the cytosol. L-Aspartate-4-semialdehyde:NADP+ oxidoreductase (phosphorylating) (EC 1.2.1.11), encoded by 1598_._330_._peg_._1523 or 1598_._330_._peg_._1523.
- NAD + L-Homoserine <-> NADH + H+ + L-Aspartate4-semialdehyde in the cytosol. L-Homoserine:NAD+ oxidoreductase (EC 1.1.1.3), encoded by 1598_._330_._peg_._266 or 1598_._330_._peg_._266.
- NADP + L-Homoserine <-> NADPH + H+ + L-Aspartate4-semialdehyde in the cytosol. L-Homoserine:NADP+ oxidoreductase (EC 1.1.1.3), encoded by 1598_._330_._peg_._266 or 1598_._330_._peg_._266.
- ATP + Glycerate <-> ADP + H+ + 3-Phosphoglycerate in the cytosol. ATP:(R)-glycerate 3-phosphotransferase (EC 2.7.1.31), encoded by 1598_._330_._peg_._1522.
- ATP + L-Homoserine <-> ADP + H+ + O-Phospho-L-homoserine in the cytosol. ATP:L-homoserine O-phosphotransferase (EC 2.7.1.39), encoded by 1598_._330_._peg_._267.
- H2O + O-Phospho-L-homoserine -> Phosphate + L-Threonine in the cytosol. O-phospho-L-homoserine phosphate-lyase (adding water;L-threonine-forming) (EC 4.2.3.1, 4.2.99.2), encoded by 1598_._330_._peg_._265.
- NADP + Choline <-> NADPH + H+ + Betaine aldehyde in the cytosol. rxn12191 (EC 1.1.1.-, 1.1.1.1), encoded by 1598_._330_._peg_._1164 or 1598_._330_._peg_._1809 or 1598_._330_._peg_._1856 or 1598_._330_._peg_._814.
- NAD + Choline <-> NADH + H+ + Betaine aldehyde in the cytosol. choline dehydrogenase (EC 1.1.1.1), encoded by 1598_._330_._peg_._1164 or 1598_._330_._peg_._1809 or 1598_._330_._peg_._1856 or 1598_._330_._peg_._814.
- H2O + Cystathionine -> NH3 + L-Cysteine + 2-Oxobutyrate in the cytosol. L-cystathionine cysteine-lyase (deaminating; 2-oxobutanoate-forming) (EC 4.4.1.1), encoded by 1598_._330_._peg_._1133.
- L-Serine + H+ + H2S <-> H2O + L-Cysteine in the cytosol. L-serine hydro-lyase (adding hydrogen sulfide, L-cysteine-forming) (EC 4.2.1.22), encoded by 1598_._330_._peg_._1651.
- L-Serine -> NH3 + Pyruvate in the cytosol. L-serine ammonia-lyase (EC 4.2.1.13, 4.3.1.17, 4.3.1.19), encoded by 1598_._330_._peg_._1671 and 1598_._330_._peg_._1672.
- H2O + Glycine + 5-10-Methylenetetrahydrofolate <-> L-Serine + Tetrahydrofolate in the cytosol. 5,10-Methylenetetrahydrofolate:glycine hydroxymethyltransferase (EC 2.1.2.1), encoded by 1598_._330_._peg_._1991.
- Tetrahydrofolate + S-Aminomethyldihydrolipoylprotein -> NH3 + 5-10-Methylenetetrahydrofolate + Dihydrolipolprotein in the cytosol. S-aminomethyldihydrolipoylprotein:(6S)-tetrahydrofolate aminomethyltransferase (ammonia-forming) (EC 2.1.2.10), encoded by 1598_._330_._peg_._277.

Genes: 1598_._330_._peg_._1671, 1598_._330_._peg_._1672, 1598_._330_._peg_._1530, 1598_._330_._peg_._1522, 1598_._330_._peg_._1991, 1598_._330_._peg_._266, 1598_._330_._peg_._1523, 1598_._330_._peg_._267, 1598_._330_._peg_._1164, 1598_._330_._peg_._1809, 1598_._330_._peg_._1856, 1598_._330_._peg_._814, 1598_._330_._peg_._265, 1598_._330_._peg_._1651, 1598_._330_._peg_._277, 1598_._330_._peg_._1133